Cardiolipin Biosynthesis CL(20:2(11Z,14Z)/16:1(9Z)/14:0/22:5(4Z,7Z,10Z,13Z,16Z)) (SMP0298859)

Organism: Mus musculus
Category: Metabolite Pathway / Metabolic

Description
Cardiolipin (CL) is an important component of the inner mitochondrial membrane where it constitutes about 20% of the total lipid composition. It is essential for the optimal function of numerous enzymes that are involved in mitochondrial energy metabolism (Wikipedia). Cardiolipin biosynthesis occurs mainly in the mitochondria, but there also exists an alternative synthesis route for CDP-diacylglycerol that takes place in the endoplasmic reticulum. This second route may supplement this pathway. All membrane-localized enzymes are coloured dark green in the image. First, dihydroxyacetone phosphate (or glycerone phosphate) from glycolysis is used by the cytosolic enzyme glycerol-3-phosphate dehydrogenase [NAD(+)] to synthesize sn-glycerol 3-phosphate. Second, the mitochondrial outer membrane enzyme glycerol-3-phosphate acyltransferase esterifies an acyl-group to the sn-1 position of sn-glycerol 3-phosphate to form 1-acyl-sn-glycerol 3-phosphate (lysophosphatidic acid or LPA). Third, the enzyme 1-acyl-sn-glycerol-3-phosphate acyltransferase converts LPA into phosphatidic acid (PA or 1,2-diacyl-sn-glycerol 3-phosphate) by esterifying an acyl-group to the sn-2 position of the glycerol backbone. PA is then transferred to the inner mitochondrial membrane to continue cardiolipin synthesis. Fourth, magnesium-dependent phosphatidate cytidylyltransferase catalyzes the conversion of PA into CDP-diacylglycerol. Fifth, CDP-diacylglycerol--glycerol-3-phosphate 3-phosphatidyltransferase synthesizes phosphatidylglycerophosphate (PGP). Sixth, phosphatidylglycerophosphatase and protein-tyrosine phosphatase dephosphorylates PGP to form phosphatidylglycerol (PG). Last, cardiolipin synthase catalyzes the synthesis of cardiolipin by transferring a phosphatidyl group from a second CDP-diacylglycerol to PG. It requires a divalent metal cation cofactor.

Proteins
Glycerol-3-phosphate dehydrogenase [NAD(+)], cytoplasmic (Gpd1, P13707); Glycerol-3-phosphate dehydrogenase [NAD(+)], cytoplasmic (Gpd1, Q5DTS5); 1-Acyl-sn-glycerol-3-phosphate acyltransferase epsilon (Agpat5, Q9D1E8); 1-acyl-sn-glycerol-3-phosphate acyltransferase epsilon (Agpat5, Q8CGN6); Phosphatidate cytidylyltransferase 2 (Cds2, Q99L43); Phosphatidate cytidylyltransferase 2 (Cds2, Q6NSU1); CDP-diacylglycerol--glycerol-3-phosphate 3-phosphatidyltransferase, mitochondrial (Pgs1, Q8BHF7); CDP-diacylglycerol--glycerol-3-phosphate 3-phosphatidyltransferase, mitochondrial (Pgs1, Q8R4R7); Phosphatidylglycerophosphatase and protein-tyrosine phosphatase 1 (Ptpmt1, Q66GT5); Phosphatidylglycerophosphatase and protein-tyrosine phosphatase 1 (Ptpmt1, Q9D622); Glycerol-3-phosphate acyltransferase; Cardiolipin synthase

Genes in the diagram
Gpam, Crls1

Metabolites
Coenzyme A; Cytidine monophosphate; Cytidine triphosphate; Dihydroxyacetone phosphate; Eicosadienoyl-CoA; Glycerol 3-phosphate; Hydrogen Ion; LysoPA(20:2(11Z,14Z)/0:0); NAD; NADH; PA(20:2(11Z,14Z)/16:1(9Z)); Palmitoleyl-CoA; PG(16:0/16:0); Phosphate; Pyrophosphate; Water

Reactions among these elements
1. Dihydroxyacetone phosphate + NADH => Glycerol 3-phosphate + NAD; enzyme: Glycerol-3-phosphate dehydrogenase [NAD(+)], cytoplasmic (Gpd1)
2. Eicosadienoyl-CoA + Glycerol 3-phosphate => Coenzyme A + LysoPA(20:2(11Z,14Z)/0:0); enzyme: Glycerol-3-phosphate acyltransferase (Gpam)

References
PMID 3027100, PMID 3755721, PMID 3015943, PMID 1721057, PMID 16682971, PMID 16141072